Valine, leucine and isoleucine degradation - Chlamydia trachomatis D-LC
KEGG pathway ctf00280
Organism: Chlamydia trachomatis D-LC (Prokaryotes > Bacteria > Chlamydiota > Chlamydia)
The steps and any description are KEGG's general ones. This genome's genes are matched to them by orthology.
Class: Metabolism > Amino acid metabolism

## Reactions
* 4-Methyl-2-oxopentanoate + Thiamin diphosphate => 3-Methyl-1-hydroxybutyl-ThPP. 4-Methyl-2-oxopentanoate + Thiamin diphosphate <=> 3-Methyl-1-hydroxybutyl-ThPP + CO2 (R07601, EC 1.2.4.4). Catalysed by 2-oxoisovalerate dehydrogenase E1 component: pdhA_B (CTDLC_0340).
* 3-Methyl-1-hydroxybutyl-ThPP + Enzyme N6-(lipoyl)lysine <=> [Dihydrolipoyllysine-residue (2-methylpropanoyl)transferase] S-(3-methylbutanoyl)dihydrolipoyllysine + Thiamin diphosphate (R07602, EC 1.2.4.4). Catalysed by 2-oxoisovalerate dehydrogenase E1 component: pdhA_B.
* Enzyme N6-(dihydrolipoyl)lysine => Enzyme N6-(lipoyl)lysine. Enzyme N6-(dihydrolipoyl)lysine + NAD+ <=> Enzyme N6-(lipoyl)lysine + NADH + H+ (R07618, EC 1.8.1.4). Catalysed by dihydrolipoyl dehydrogenase: lpdA (CTDLC_0557).
* 3-Methyl-2-oxobutanoic acid + Thiamin diphosphate => 2-Methyl-1-hydroxypropyl-ThPP. 3-Methyl-2-oxobutanoic acid + Thiamin diphosphate <=> 2-Methyl-1-hydroxypropyl-ThPP + CO2 (R07599, EC 1.2.4.4). Catalysed by 2-oxoisovalerate dehydrogenase E1 component: pdhA_B.
* 2-Methyl-1-hydroxypropyl-ThPP + Enzyme N6-(lipoyl)lysine <=> [Dihydrolipoyllysine-residue (2-methylpropanoyl)transferase] S-(2-methylpropanoyl)dihydrolipoyllysine + Thiamin diphosphate (R07600, EC 1.2.4.4). Catalysed by 2-oxoisovalerate dehydrogenase E1 component: pdhA_B.
* (S)-3-Methyl-2-oxopentanoic acid + Thiamin diphosphate => 2-Methyl-1-hydroxybutyl-ThPP. (S)-3-Methyl-2-oxopentanoic acid + Thiamin diphosphate <=> 2-Methyl-1-hydroxybutyl-ThPP + CO2 (R07603, EC 1.2.4.4). Catalysed by 2-oxoisovalerate dehydrogenase E1 component: pdhA_B.
* Enzyme N6-(lipoyl)lysine + 2-Methyl-1-hydroxybutyl-ThPP => [Dihydrolipoyllysine-residue (2-methylpropanoyl)transferase] S-(2-methylbutanoyl)dihydrolipoyllysine + Thiamin diphosphate. 2-Methyl-1-hydroxybutyl-ThPP + Enzyme N6-(lipoyl)lysine <=> [Dihydrolipoyllysine-residue (2-methylpropanoyl)transferase] S-(2-methylbutanoyl)dihydrolipoyllysine + Thiamin diphosphate (R07604, EC 1.2.4.4). Catalysed by 2-oxoisovalerate dehydrogenase E1 component: pdhA_B.
